Path2Models BMID000000142111: Fructose and mannose metabolism
Organism: Mycoplasma hyopneumoniae (strain 168)
11 reactions and 8 genes.
The model assigns no subsystems; reactions are grouped by the KEGG pathway of their KEGG reaction, so a group may be only a fragment of its pathway. Arrows are two-way because the pipeline did not curate directions.

1. D-fructose-1,6-bisphosphate D-glyceraldehyde-3-phosphate-lyase (glycerone-phosphate-forming), EC 4.1.2.13
   D-fructofuranose 1,6-bisphosphate(4-) ⇌ D-glyceraldehyde 3-phosphate + glycerone phosphate  (intracellular)
   Genes: MHP168_581

2. D-glyceraldehyde-3-phosphate aldose-ketose-isomerase, EC 5.3.1.1
   glycerone phosphate ⇌ D-glyceraldehyde 3-phosphate  (intracellular)
   Genes: MHP168_106

3. D-Fructose 1-phosphate D-glyceraldehyde-3-phosphate-lyase, EC 4.1.2.13
   D-glyceraldehyde + glycerone phosphate ⇌ D-fructofuranose 1-phosphate(2-)  (intracellular)
   Genes: MHP168_581

4. Protein-N(pai)-phosphohistidine:sugar N(pai)-phosphotransferase, EC 2.7.1.69
   2 H(+) + Protein histidine + D-fructofuranose 1-phosphate(2-) ⇌ beta-D-fructofuranose + Protein N(pi)-phospho-L-histidine  (intracellular)
   Genes: MHP168_501

5. Protein-N(pai)-phosphohistidine:sugar N(pai)-phosphotransferase, EC 2.7.1.69
   2 H(+) + Protein histidine + D-sorbitol-6-phosphate ⇌ D-mannitol + Protein N(pi)-phospho-L-histidine  (intracellular)
   Genes: MHP168_561 or MHP168_739

6. ATP:D-fructose 1-phosphotransferase, EC 2.7.1.3
   H(+) + ADP + D-fructofuranose 1-phosphate(2-) ⇌ beta-D-fructofuranose + ATP  (intracellular)
   Genes: MHP168_501

7. ATP:D-fructose-6-phosphate 1-phosphotransferase, EC 2.7.1.11
   H(+) + D-fructofuranose 1,6-bisphosphate(4-) + ADP ⇌ ATP + beta-D-fructofuranose 6-phosphate(2-)  (intracellular)
   Genes: MHP168_191

8. D-Mannitol-1-phosphate:NAD+ 5-oxidoreductase, EC 1.1.1.140, 1.1.1.17
   H(+) + NADH(2-) + beta-D-fructofuranose 6-phosphate(2-) ⇌ NAD(+) + D-sorbitol-6-phosphate  (intracellular)
   Genes: MHP168_560

9. D-mannose-6-phosphate aldose-ketose-isomerase, EC 5.3.1.8
   beta-D-fructofuranose 6-phosphate(2-) ⇌ D-mannopyranose 6-phosphate(2-)  (intracellular)
   Genes: MHP168_502

10. D-Fructose-1,6-bisphosphate 1-phosphohydrolase, EC 3.1.3.11
   H2O + D-fructofuranose 1,6-bisphosphate(4-) ⇌ beta-D-fructofuranose 6-phosphate(2-) + phosphate  (intracellular)
   Genes: MHP168_191

11. diphosphate:D-fructose-6-phosphate 1-phosphotransferase, EC 2.7.1.90
   H(+) + D-fructofuranose 1,6-bisphosphate(4-) + phosphate ⇌ diphosphate(3-) + beta-D-fructofuranose 6-phosphate(2-)  (intracellular)
   Genes: MHP168_191

Genes: MHP168_581, MHP168_106, MHP168_191, MHP168_501, MHP168_561, MHP168_739, MHP168_560, MHP168_502